Terpenoid backbone biosynthesis - Paenarthrobacter sp. YJN-5
KEGG pathway payj00900
Organism: Paenarthrobacter sp. YJN-5 (Prokaryotes > Bacteria > Actinomycetota > Paenarthrobacter)
Genes are placed on KEGG's reference pathway by orthology. The organism may not use every step.
Only part of this genome's gene assignments is listed here.
Class: Metabolism > Metabolism of terpenoids and polyketides

[C10-C20 isoprenoid biosynthesis, bacteria (module M00364, complete in this genome)]
1) Dimethylallyl diphosphate + Isopentenyl diphosphate => Geranyl diphosphate. Dimethylallyl diphosphate + Isopentenyl diphosphate <=> Diphosphate + Geranyl diphosphate (R01658, EC 2.5.1.1). Catalysed by geranylgeranyl diphosphate synthase, type II: HMI59_19640.
2) Geranyl diphosphate + Isopentenyl diphosphate => trans,trans-Farnesyl diphosphate. Geranyl diphosphate + Isopentenyl diphosphate <=> Diphosphate + trans,trans-Farnesyl diphosphate (R02003, EC 2.5.1.10). Catalysed by geranylgeranyl diphosphate synthase, type II: HMI59_19640.
3) trans,trans-Farnesyl diphosphate + Isopentenyl diphosphate => Geranylgeranyl diphosphate. trans,trans-Farnesyl diphosphate + Isopentenyl diphosphate <=> Diphosphate + Geranylgeranyl diphosphate (R02061, EC 2.5.1.29). Catalysed by geranylgeranyl diphosphate synthase, type II: HMI59_19640.

[Further reactions]
  Acetyl-CoA <=> Acetoacetyl-CoA. 2 Acetyl-CoA <=> CoA + Acetoacetyl-CoA (R00238, EC 2.3.1.9). Catalysed by acetyl-CoA C-acetyltransferase: HMI59_18965.
  Isopentenyl diphosphate <=> Dimethylallyl diphosphate (R01123, EC 5.3.3.2). Catalysed by isopentenyl-diphosphate Delta-isomerase: idi (HMI59_19635).
  4-(Cytidine 5'-diphospho)-2-C-methyl-D-erythritol => 2-Phospho-4-(cytidine 5'-diphospho)-2-C-methyl-D-erythritol. 4-(Cytidine 5'-diphospho)-2-C-methyl-D-erythritol + ATP <=> 2-Phospho-4-(cytidine 5'-diphospho)-2-C-methyl-D-erythritol + ADP (R05634, EC 2.7.1.148). Catalysed by 4-diphosphocytidyl-2-C-methyl-D-erythritol kinase: HMI59_15025.
  2-C-Methyl-D-erythritol 2,4-cyclodiphosphate => 1-Hydroxy-2-methyl-2-butenyl 4-diphosphate. 2-C-Methyl-D-erythritol 2,4-cyclodiphosphate + 2 Reduced ferredoxin <=> 1-Hydroxy-2-methyl-2-butenyl 4-diphosphate + H2O + 2 Oxidized ferredoxin (R08689, EC 1.17.7.1). Catalysed by (E)-4-hydroxy-3-methylbut-2-enyl-diphosphate synthase: ispG (HMI59_14115).
  2-C-Methyl-D-erythritol 2,4-cyclodiphosphate => 1-Hydroxy-2-methyl-2-butenyl 4-diphosphate. 1-Hydroxy-2-methyl-2-butenyl 4-diphosphate + H2O + Oxidized flavodoxin <=> 2-C-Methyl-D-erythritol 2,4-cyclodiphosphate + Reduced flavodoxin (R10859, EC 1.17.7.3). Catalysed by (E)-4-hydroxy-3-methylbut-2-enyl-diphosphate synthase: ispG.

[Modules complete in this genome]
  C10-C20 isoprenoid biosynthesis, bacteria (M00364)
